KBase model GCF_000013405.1: Riboflavin metabolism
Organism: Syntrophus aciditrophicus SB
9 reactions and 5 genes.
The model file names no subsystems; reactions are grouped by the subsystem or pathway that their identifiers have in BiGG, VMH, KEGG or MetaCyc, so a group may be only a fragment of its pathway.

1. D-ribulose 5-phosphate formate-lyase (L-3,4-dihydroxybutan-2-one 4-phosphate-forming) (rxn05040_c0), EC 4.1.99.12
   D-Ribulose5-phosphate → Formate + H+ + 3-4-dihydroxy-2-butanone4-phosphate  (cytosol)
   Genes: SYN_RS00875

2. 5-amino-6-(D-ribitylamino)uracil butanedionetransferase (rxn03080_c0), EC 2.5.1.78
   4--1-D-Ribitylamino-5-aminouracil + 3-4-dihydroxy-2-butanone4-phosphate ⇌ 2 H2O + Phosphate + H+ + 6-7-Dimethyl-8--1-D-ribityllumazine  (cytosol)
   Genes: SYN_RS00870

3. 6,7-Dimethyl-8-(1-D-ribityl)lumazine:6,7-dimethyl-8-(1-D-ribityl)lumazine 2,3-butanediyltransferase (rxn00048_c0), EC 2.5.1.9
   H+ + 2 6-7-Dimethyl-8--1-D-ribityllumazine → Riboflavin + 4--1-D-Ribitylamino-5-aminouracil  (cytosol)
   Genes: SYN_RS00880

4. ATP:riboflavin 5'-phosphotransferase (rxn00392_c0), EC 2.7.1.26
   ATP + Riboflavin ⇌ ADP + FMN + H+  (cytosol)
   Genes: SYN_RS03770

5. ATP:FMN adenylyltransferase (rxn00122_c0), EC 2.7.7.2
   ATP + FMN → PPi + FAD  (cytosol)
   Genes: SYN_RS03770

6. GTP 7,8-8,9-dihydrolase (diphosphate-forming) (rxn00300_c0), EC 3.5.4.25
   3 H2O + GTP → PPi + Formate + 3 H+ + 2,5-Diamino-6-(5'-phosphoribosylamino)-4-pyrimidineone  (cytosol)
   Genes: SYN_RS00875

7. 2,5-Diamino-6-hydroxy-4-(5-phosphoribosylamino)-pyrimidine 2-aminohydrolase (rxn02475_c0), EC 3.5.4.26
   H2O + H+ + 2,5-Diamino-6-(5'-phosphoribosylamino)-4-pyrimidineone → NH3 + 5-Amino-6--5-phosphoribosylaminouracil  (cytosol)
   Genes: SYN_RS11150

8. 5-amino-6-(5-phosphoribitylamino)uracil:NADP+ 1'-oxidoreductase (rxn02474_c0), EC 1.1.1.193
   NADP + 5-Amino-6--5-phosphoribitylaminouracil ⇌ NADPH + H+ + 5-Amino-6--5-phosphoribosylaminouracil  (cytosol)
   Genes: SYN_RS11150

9. pyrimidine phosphatase (rxn05039_c0), EC 3.1.3.-, 3.1.3.104
   H2O + 5-Amino-6--5-phosphoribitylaminouracil → Phosphate + 4--1-D-Ribitylamino-5-aminouracil  (cytosol)